One subsystem of output_orthofinder_from_IAI1 (PaulineGHG/aucomana), a genome-scale metabolic model of an organism or community that the file does not name: 3 reactions and 3 genes.

1. uroporphyrinogen decarboxylase
   uroporphyrinogen-III + 4 H+ => coproporphyrinogen III + 4 CO2  (cytosol)
   Genes: CP000802_1_4232

2. coproporphyrinogen III oxidase
   coproporphyrinogen III + 2 H+ + dioxygen => protoporphyrinogen IX + 2 CO2 + 2 H2O  (cytosol)
   Genes: CP000802_1_2562

3. protoporphyrin oxidase, flavoprotein
   protoporphyrinogen IX + 3 dioxygen => protoporphyrin IX + 3 hydrogen peroxide  (cytosol)
   Genes: CP000802_1_4073

Genes: CP000802_1_4073, CP000802_1_2562, CP000802_1_4232

Subsystem: 3,8-divinyl-chlorophyllide a biosynthesis I (aerobic, light-dependent)